Nucleotide salvage pathway in Haemophilus influenzae PittHH
Subsystem of AGORA2 Haemophilus influenzae PittHH, a genome-scale metabolic model of Haemophilus influenzae PittHH, version 2.01. It holds 4 reactions and 5 genes.
Reactions are grouped by the subsystem they have in other AGORA2 strains.

- Adenine + 5-Phospho-alpha-D-ribose 1-diphosphate → AMP + Diphosphate in the cytoplasm. Adenine Phosphoribosyltransferase (EC 2.4.2.7, 2.4.2.8), encoded by CGSHIHH_RS03915.
- Guanine + 5-Phospho-alpha-D-ribose 1-diphosphate → GMP + Diphosphate in the cytoplasm. Guanine Phosphoribosyltransferase (EC 2.4.2.22, 2.4.2.7, 2.4.2.8), encoded by CGSHIHH_RS04765 or CGSHIHH_RS07145 or CGSHIHH_RS08915.
- Hypoxanthine + 5-Phospho-alpha-D-ribose 1-diphosphate → IMP + Diphosphate in the cytoplasm. Hypoxanthine Phosphoribosyltransferase (Hypoxanthine) (EC 2.4.2.8), encoded by CGSHIHH_RS04765.
- 5-Phospho-alpha-D-ribose 1-diphosphate + uracil → Diphosphate + UMP in the cytoplasm. uracil phosphoribosyltransferase (EC 2.4.2.9), encoded by unknown gene and CGSHIHH_RS03925.